# De Novo Triacylglycerol Biosynthesis TG(14:0/18:1(11Z)/18:4(6Z,9Z,12Z,15Z)) (SMP0088079, PW089098)

Organism: Rattus norvegicus
Category: Metabolic

## Description
A triglyceride (TG, triacylglycerol, TAG, or triacylglyceride) is an ester derived from glycerol and three fatty acids. Triglycerides are the main constituents of body fat in humans and other animals, as well as vegetable fat. They are also present in the blood to enable the bidirectional transference of adipose fat and blood glucose from the liver, and are a major component of human skin oils (Wikipedia). De novo biosynthesis of triglycerides is also known as the phosphatidic acid pathway, and it is mainly associated with the liver and adipose tissue. All membrane-localized enzymes are coloured dark green in the image. First, dihydroxyacetone phosphate (or glycerone phosphate) from glycolysis is used by the cytosolic enzyme glycerol-3-phosphate dehydrogenase [NAD(+)] to synthesize sn-glycerol 3-phosphate. Second, the mitochondrial outer membrane enzyme glycerol-3-phosphate acyltransferase esterifies an acyl-group to the sn-1 position of sn-glycerol 3-phosphate to form 1-acyl-sn-glycerol 3-phosphate (lysophosphatidic acid or LPA). The next three steps are localized to the endoplasmic reticulum membrane. The enzyme 1-acyl-sn-glycerol-3-phosphate acyltransferase converts LPA into phosphatidic acid (1,2-diacyl-sn-glycerol 3-phosphate) by esterifying an acyl-group to the sn-2 position of the glycerol backbone. Next, magnesium-dependent phosphatidate phosphatase catalyzes the conversion of phosphatidic acid into diacylglycerol. Last, the enzyme diacylglycerol O-acyltransferase synthesizes triacylglycerol from diacylglycerol and a fatty acyl-CoA.

## Proteins
Glycerol-3-phosphate dehydrogenase [NAD(+)] (Gpd1l, D3ZAP9); Glycerol-3-phosphate acyltransferase 2, mitochondrial (Gpat2, D3ZI76); 1-acylglycerol-3-phosphate O-acyltransferase 1; Lipin 2; Diacylglycerol O-acyltransferase 1 (Dgat1, Q9ERM3)

## Metabolites
Coenzyme A; DG(14:0/18:1(11Z)/0:0); Dihydroxyacetone phosphate; Glycerol 3-phosphate; Hydrogen Ion; LPA(14:0/0:0); NAD; NADH; PA(14:0/18:1(11Z)); Phosphate; Stearidonoyl-CoA; TG(14:0/18:1(11Z)/18:4(6Z,9Z,12Z,15Z)); Tetradecanoyl-CoA; Water; cis-Vaccenoyl-CoA

## Reactions
1. NADH + Dihydroxyacetone phosphate + Hydrogen Ion => NAD + Glycerol 3-phosphate; enzyme: Glycerol-3-phosphate dehydrogenase [NAD(+)], cytoplasmic (Gpd1l)
2. Tetradecanoyl-CoA + Glycerol 3-phosphate => Coenzyme A + LPA(14:0/0:0); enzyme: Glycerol-3-phosphate acyltransferase 2, mitochondrial (Gpat2)
3. Transport: LPA(14:0/0:0) [Mitochondrial Outer Membrane] => LPA(14:0/0:0) [Endoplasmic Reticulum Membrane]
4. LPA(14:0/0:0) + cis-Vaccenoyl-CoA => Coenzyme A + PA(14:0/18:1(11Z)); enzyme: 1-acylglycerol-3-phosphate O-acyltransferase 1
5. Water + PA(14:0/18:1(11Z)) => DG(14:0/18:1(11Z)/0:0) + Phosphate; enzyme: Lipin 2
6. DG(14:0/18:1(11Z)/0:0) + Stearidonoyl-CoA => Coenzyme A + TG(14:0/18:1(11Z)/18:4(6Z,9Z,12Z,15Z)); enzyme: Diacylglycerol O-acyltransferase (Dgat1)

## Linked pathways
Glycolysis via Dihydroxyacetone phosphate